Cardiolipin Biosynthesis CL(a-13:0/a-25:0/i-13:0/i-18:0) (SMP0045072, PW045976)

Organism: Homo sapiens
Category: Disease

Summary
Cardiolipin (CL) is an important component of the inner mitochondrial membrane where it constitutes about 20% of the total lipid composition. It is essential for the optimal function of numerous enzymes that are involved in mitochondrial energy metabolism. (Wikipedia) Cardiolipin biosynthesis occurs mainly in the mitochondria, but there also exists an alternative synthesis route for CDP-diacylglycerol that takes place in the endoplasmic reticulum. This second route may supplement this pathway. All membrane-localized enzymes are coloured dark green in the image. First, dihydroxyacetone phosphate (or glycerone phosphate) from glycolysis is used by the cytosolic enzyme glycerol-3-phosphate dehydrogenase [NAD(+)] to synthesize sn-glycerol 3-phosphate. Second, the mitochondrial outer membrane enzyme glycerol-3-phosphate acyltransferase esterifies an acyl-group to the sn-1 position of sn-glycerol 3-phosphate to form 1-acyl-sn-glycerol 3-phosphate (lysophosphatidic acid or LPA). Third, the enzyme 1-acyl-sn-glycerol-3-phosphate acyltransferase converts LPA into phosphatidic acid (PA or 1,2-diacyl-sn-glycerol 3-phosphate) by esterifying an acyl-group to the sn-2 position of the glycerol backbone. PA is then transferred to the inner mitochondrial membrane to continue cardiolipin synthesis. Fourth, magnesium-dependent phosphatidate cytidylyltransferase catalyzes the conversion of PA into CDP-diacylglycerol. Fifth, CDP-diacylglycerol--glycerol-3-phosphate 3-phosphatidyltransferase synthesizes phosphatidylglycerophosphate (PGP). Sixth, phosphatidylglycerophosphatase and protein-tyrosine phosphatase dephosphorylates PGP to form phosphatidylglycerol (PG). Last, cardiolipin synthase catalyzes the synthesis of cardiolipin by transferring a phosphatidyl group from a second CDP-diacylglycerol to PG. It requires a divalent metal cation cofactor. Newly synthesized cardiolipins undergo remodeling, a process carried out by the enzyme tafazzin. A mutated tafazzin gene disrupts this post-synthetic remodeling and causes Barth syndrome (BTHS), an X-linked human disease (PMID: 16973164). BTHS patients seem to lack acyl specificity and consequently, many potential cardiolipin species can exist (PMID: 16226238).

Reactions
1. NADH + Dihydroxyacetone phosphate + Hydrogen Ion => NAD + Glycerol 3-phosphate; catalysed by Glycerol-3-phosphate dehydrogenase [NAD(+)], cytoplasmic (GPD1)
2. Anteisotridecanoyl-CoA + Glycerol 3-phosphate => Coenzyme A + LPA(a-13:0/0:0); catalysed by Glycerol-3-phosphate acyltransferase 1, mitochondrial (GPAM)
3. Anteisopentacosanoyl-CoA + LPA(a-13:0/0:0) => Coenzyme A + PA(a-13:0/a-25:0); catalysed by 1-acyl-sn-glycerol-3-phosphate acyltransferase epsilon (AGPAT5)
4. Cytidine triphosphate + PA(a-13:0/a-25:0) => CDP-DG(a-13:0/a-25:0) + Pyrophosphate; catalysed by Phosphatidate cytidylyltransferase 2 (CDS2); EC 2.7.7.41
5. CDP-DG(a-13:0/a-25:0) + Glycerol 3-phosphate => PGP(a-13:0/a-25:0) + Cytidine monophosphate; catalysed by CDP-diacylglycerol--glycerol-3-phosphate 3-phosphatidyltransferase, mitochondrial (PGS1); EC 2.7.8.5
6. PGP(a-13:0/a-25:0) + Water => PG(a-13:0/a-25:0) + Phosphate; catalysed by Phosphatidylglycerophosphatase and protein-tyrosine phosphatase 1 (PTPMT1)
7. PG(a-13:0/a-25:0) + CDP-DG(i-13:0/i-18:0) => Cytidine monophosphate + CL(a-13:0/a-25:0/i-13:0/i-18:0); catalysed by Cardiolipin synthase (CRLS1)

Linked pathways
Glycolysis via Dihydroxyacetone phosphate

Proteins
Phosphatidate cytidylyltransferase 2 (CDS2, O95674); Cardiolipin synthase (CRLS1, Q9UJA2); CDP-diacylglycerol--glycerol-3-phosphate 3-phosphatidyltransferase, mitochondrial (PGS1, Q32NB8); Glycerol-3-phosphate acyltransferase 1, mitochondrial (GPAM, Q9HCL2); Glycerol-3-phosphate dehydrogenase [NAD(+)], cytoplasmic (GPD1, P21695); Phosphatidylglycerophosphatase and protein-tyrosine phosphatase 1 (PTPMT1, Q8WUK0); 1-acyl-sn-glycerol-3-phosphate acyltransferase epsilon (AGPAT5, Q9NUQ2)

Metabolites
Anteisopentacosanoyl-CoA; Anteisotridecanoyl-CoA; CDP-DG(a-13:0/a-25:0); CDP-DG(i-13:0/i-18:0); CL(a-13:0/a-25:0/i-13:0/i-18:0); Coenzyme A; Cytidine monophosphate; Cytidine triphosphate; Dihydroxyacetone phosphate; Glycerol 3-phosphate; Hydrogen Ion; LPA(a-13:0/0:0); NAD; NADH; PA(a-13:0/a-25:0); PG(a-13:0/a-25:0); PGP(a-13:0/a-25:0); Phosphate; Pyrophosphate; Water

References
PMID 16678169, PMID 21173190, PMID 22409430, PMID 18238778, PMID 16460752, PMID 24549054, PMID 7772607, PMID 14702039, PMID 17974005